Citrate cycle (TCA cycle) in Gemmatimonas aurantiaca (strain T-27 / DSM 14586 / JCM 11422 / NBRC 100505)
Subsystem of Path2Models BMID000000140694, a genome-scale metabolic model of Gemmatimonas aurantiaca (strain T-27 / DSM 14586 / JCM 11422 / NBRC 100505). It holds 25 reactions and 34 genes.
The model assigns no subsystems; reactions are grouped by the KEGG pathway of their KEGG reaction, so a group may be only a fragment of its pathway. Arrows are two-way because the pipeline did not curate directions.

1. oxalosuccinate carboxy-lyase (2-oxoglutarate-forming), EC 1.1.1.41, 1.1.1.42, 4.1.1.-
   H(+) + oxalatosuccinate(3-) <-> CO(2) + 2-oxoglutarate  (intracellular)
   Genes: GAU_2329 or GAU_2477 or MetaCyc_GI3W_2379_MONOMER or MetaCyc_GI3W_2528_MONOMER
   KEGG R00268

2. 2-oxoglutarate:ferredoxin oxidoreductase (decarboxylating), EC 1.2.7.3
   2 H(+) + CO(2) + 2 reduced ferredoxin + succinyl-CoA(5-) <-> CoA + 2 oxidized ferredoxin + 2-oxoglutarate  (intracellular)
   Genes: GAU_2381 or GAU_2382 or GAU_0390 or GAU_0476 or GAU_0480 or GAU_0745 or GAU_1993
   KEGG R01197

3. R00621, EC 1.2.4.2
   2 H(+) + 2-oxoglutarate + Thiamine diphosphate <-> CO(2) + 3-Carboxy-1-hydroxypropyl-ThPP  (intracellular)
   Genes: GAU_0390 or GAU_0476 or GAU_0480 or GAU_0745 or GAU_1993 or GAU_2381 or GAU_2382
   KEGG R00621

4. R03316, EC 1.2.4.2
   [Dihydrolipoyllysine-residue succinyltransferase] S-succinyldihydrolipoyllysine + Thiamine diphosphate <-> 3-Carboxy-1-hydroxypropyl-ThPP + Enzyme N6-(lipoyl)lysine  (intracellular)
   Genes: GAU_0390 or GAU_0476 or GAU_0480 or GAU_0745 or GAU_1993 or GAU_2381 or GAU_2382
   KEGG R03316

5. R03270, EC 1.2.4.1
   H(+) + [Dihydrolipoyllysine-residue acetyltransferase] S-acetyldihydrolipoyllysine + Thiamine diphosphate <-> 2-Hydroxyethyl-ThPP + Enzyme N6-(lipoyl)lysine  (intracellular)
   Genes: GAU_0749 or GAU_0750 or GAU_0476 or GAU_0745 or GAU_0748
   KEGG R03270

6. pyruvate:thiamin diphosphate acetaldehydetransferase (decarboxylating), EC 1.2.4.1, 2.2.1.6, 4.1.1.1
   H(+) + H(+) + pyruvate + Thiamine diphosphate <-> CO(2) + 2-Hydroxyethyl-ThPP  (intracellular)
   Genes: GAU_0749 or GAU_0750 or GAU_0476 or GAU_0745 or GAU_0748 or MetaCyc_GI3W_757_MONOMER or MetaCyc_GI3W_758_MONOMER
   KEGG R00014

7. ATP:oxaloacetate carboxy-lyase (transphosphorylating;phosphoenolpyruvate-forming), EC 4.1.1.49
   CO(2) + ADP + phosphoenolpyruvate <-> ATP + oxaloacetate  (intracellular)
   Genes: GAU_2166 or GAU_3748 or MetaCyc_GI3W_2214_MONOMER
   KEGG R00341

8. acetyl-CoA:oxaloacetate C-acetyltransferase (thioester-hydrolysing), EC 2.3.3.1, 2.3.3.3, 4.1.3.7
   H2O + acetyl-CoA(4-) + oxaloacetate <-> H(+) + CoA + citrate  (intracellular)
   Genes: GAU_0571 or MetaCyc_GI3W_573_MONOMER
   KEGG R00351

9. citrate hydro-lyase (cis-aconitate-forming), EC 4.2.1.3, 4.2.1.4
   H2O + cis-aconitate(3-) <-> citrate  (intracellular)
   Genes: GAU_2620 or MetaCyc_GI3W_2671_MONOMER
   KEGG R01325

10. acetyl-CoA:oxaloacetate C-acetyltransferase [(pro-S)-carboxymethyl-forming, ADP-phosphorylating], EC 2.3.3.8, 4.1.3.6
   CoA + citrate + ATP <-> acetyl-CoA(4-) + oxaloacetate + ADP + phosphate  (intracellular)
   Genes: GAU_0571
   KEGG R00352

11. acetyl-CoA:enzyme N6-(dihydrolipoyl)lysine S-acetyltransferase, EC 2.3.1.12
   dihydrolipoylprotein + acetyl-CoA(4-) <-> CoA + [Dihydrolipoyllysine-residue acetyltransferase] S-acetyldihydrolipoyllysine  (intracellular)
   Genes: GAU_0748 or GAU_0476 or GAU_0745 or GAU_0749 or GAU_0750
   KEGG R02569

12. pyruvate:ferredoxin 2-oxidoreductase (CoA-acetylating), EC 1.2.7.-, 1.2.7.1
   H(+) + CO(2) + reduced ferredoxin + acetyl-CoA(4-) <-> CoA + oxidized ferredoxin + pyruvate  (intracellular)
   Genes: GAU_0476 or GAU_0745 or GAU_0748 or GAU_0749 or GAU_0750
   KEGG R01196

13. (S)-malate:NAD+ oxidoreductase, EC 1.1.1.299, 1.1.1.37, 1.1.1.38
   H(+) + NADH(2-) + oxaloacetate <-> NAD(+) + (S)-malate  (intracellular)
   Genes: GAU_1670 or MetaCyc_GI3W_1699_MONOMER
   KEGG R00342

14. (S)-malate hydro-lyase (fumarate-forming), EC 4.2.1.2
   H2O + fumarate(2-) <-> (S)-malate  (intracellular)
   Genes: GAU_3281 or MetaCyc_GI3W_3334_MONOMER
   KEGG R01082

15. enzyme N6-(dihydrolipoyl)lysine:NAD+ oxidoreductase, EC 1.8.1.4
   H(+) + NADH(2-) + Enzyme N6-(lipoyl)lysine <-> dihydrolipoylprotein + NAD(+)  (intracellular)
   Genes: GAU_0476 or GAU_0745 or GAU_0390 or GAU_0480 or GAU_1993 or GAU_2381 or GAU_2382 or GAU_1056 or GAU_2797 or GAU_0748 or GAU_0749 or GAU_0750
   KEGG R07618

16. succinyl-CoA:enzyme N6-(dihydrolipoyl)lysine S-succinyltransferase, EC 2.3.1.61
   dihydrolipoylprotein + succinyl-CoA(5-) <-> CoA + [Dihydrolipoyllysine-residue succinyltransferase] S-succinyldihydrolipoyllysine  (intracellular)
   Genes: GAU_0480 or GAU_1993 or GAU_0390 or GAU_0476 or GAU_0745 or GAU_2381 or GAU_2382
   KEGG R02570

17. Isocitrate:NAD+ oxidoreductase (decarboxylating), EC 1.1.1.286, 1.1.1.41
   NAD(+) + isocitrate(3-) <-> NADH(2-) + CO(2) + 2-oxoglutarate  (intracellular)
   Genes: GAU_2477 or GAU_2329
   KEGG R00709

18. GTP:oxaloacetate carboxy-lyase (adding GTP;phosphoenolpyruvate-forming), EC 4.1.1.32
   H(+) + oxaloacetate + GTP <-> CO(2) + GDP(2-) + phosphoenolpyruvate  (intracellular)
   Genes: GAU_2166 or GAU_3748
   KEGG R00431

19. ITP:oxaloacetate carboxy-lyase (adding ITP; phosphoenolpyruvate-forming), EC 4.1.1.32, 4.1.1.49
   H(+) + CO(2) + phosphoenolpyruvate + IDP <-> ITP(3-) + oxaloacetate  (intracellular)
   Genes: GAU_2166 or GAU_3748
   KEGG R00726

20. Succinate:CoA ligase (IDP-forming), EC 6.2.1.4
   H(+) + phosphate + IDP + succinyl-CoA(5-) <-> CoA + succinate(2-) + ITP(3-)  (intracellular)
   Genes: GAU_1645 or GAU_1646
   KEGG R00727

21. Succinate:CoA ligase (ADP-forming), EC 6.2.1.4, 6.2.1.5
   ADP + phosphate + succinyl-CoA(5-) <-> CoA + succinate(2-) + ATP  (intracellular)
   Genes: GAU_1645 or GAU_1646
   KEGG R00405

22. Succinate:CoA ligase (GDP-forming), EC 6.2.1.4
   H(+) + CoA + succinate(2-) + GTP <-> GDP(2-) + phosphate + succinyl-CoA(5-)  (intracellular)
   Genes: GAU_1645 or GAU_1646
   KEGG R00432

23. Succinate:ubiquinone oxidoreductase, EC 1.3.5.1
   succinate(2-) + Ubiquinone <-> Ubiquinol + fumarate(2-)  (intracellular)
   Genes: GAU_1667 or GAU_1668 or GAU_1669
   KEGG R02164

24. Isocitrate:NADP+ oxidoreductase, EC 1.1.1.42
   H(+) + oxalatosuccinate(3-) + NADPH <-> NADP(+) + isocitrate(3-)  (intracellular)
   Genes: GAU_2329 or GAU_2477
   KEGG R01899

25. isocitrate hydro-lyase (cis-aconitate-forming), EC 4.2.1.3
   H2O + cis-aconitate(3-) <-> isocitrate(3-)  (intracellular)
   Genes: GAU_2620
   KEGG R01900